Organism: Saccharomyces cerevisiae S288C
Source: YMDB

Proteins
Probable 1-acyl-sn-glycerol-3-phosphate acyltransferase (SLC1, YDL052C, P33333); Glycerol-3-phosphate O-acyltransferase 1 (GPT1, YBL011W, P32784); Glycerol-3-phosphate O-acyltransferase 2 (GPT2, YKR067W, P36148); Lysophospholipid acyltransferase (ALE1, YOR175C, Q08548); CDP-diacylglycerol--glycerol-3-phosphate 3-phosphatidyltransferase (PGS1, YCL004W, P25578); Phosphatidate cytidylyltransferase (CDS1, YBR029C, P38221); Cardiolipin synthase (CRD1, YDL142C, Q07560); Lipase 5 (TGL5, YOR081C, Q12043); Lipase 4 (TGL4, YKR089C, P36165); Phosphatidylglycerophosphatase GEP4, mitochondrial (GEP4, YHR100C, P38812); Taz1p (N1NWI7); Cld1p (N1P9W4); Mitochondrial distribution and morphology protein 35 (MDM35, YKL053C-A, O60200); Mitochondrial distribution and morphology protein 10 (MDM10, YAL010C, P18409); Maintenance of mitochondrial morphology protein 1 (MMM1, YLL006W, P41800); Mitochondrial distribution and morphology protein 34 (MDM34, YGL219C, P53083); Phosphatidate cytidylyltransferase, mitochondrial (TAM41, YGR046W, P53230); Protein UPS1, mitochondrial (UPS1, YLR193C, Q05776); Lysophosphatidic acid:oleoyl-CoA acyltransferase 1 (LOA1, YPR139C, Q06508); Mitochondrial distribution and morphology protein 12 (MDM12, YOL009C, Q92328)

Metabolites
Coenzyme A; Glycerol 3-phosphate; Pyrophosphate; LPA(16:0/0:0); Cytidine triphosphate; Palmityl-CoA; Dihydroxyacetone phosphate; Cytidine monophosphate; NADPH; NADP; hexadec-2-enoyl-CoA; palmitoyl-CoA; hydron; water; phosphate; PA(16:0/16:1(9Z)); CL(12:0/18:1(9Z)/20:0/20:1(13Z)); 1-MLCL(0:0/16:0/16:0/16:0); 2-MLCL(16:0/16:0/16:0/0:0); CDP-DG(12:0/18:1(9Z)); CDP-DG(20:0/20:1(13Z)); PA(12:0/18:1(9Z)); PGP(12:0/18:1(9Z)); PG(12:0/18:1(9Z)); Glycerone phosphate

Reactions of these enzymes among the pathway's metabolites
1. PA(12:0/18:1(9Z)) + Hydrogen Ion + Cytidine triphosphate => Pyrophosphate + CDP-DG(12:0/18:1(9Z)); enzyme: Phosphatidate cytidylyltransferase (CDS1), Phosphatidate cytidylyltransferase, mitochondrial (TAM41)
2. CDP-DG(12:0/18:1(9Z)) + Glycerol 3-phosphate => PGP(12:0/18:1(9Z)) + Hydrogen Ion + Cytidine monophosphate; enzyme: CDP-diacylglycerol--glycerol-3-phosphate 3-phosphatidyltransferase (PGS1)
3. PGP(12:0/18:1(9Z)) + Water => Phosphate + PG(12:0/18:1(9Z)); enzyme: Phosphatidylglycerophosphatase GEP4, mitochondrial (GEP4)
4. PG(12:0/18:1(9Z)) + CDP-DG(20:0/20:1(13Z)) => Cytidine monophosphate + Hydrogen Ion + CL(12:0/18:1(9Z)/20:0/20:1(13Z)); enzyme: Cardiolipin synthase (CRD1)
5. CL(12:0/18:1(9Z)/20:0/20:1(13Z)) => 1-MLCL(0:0/16:0/16:0/16:0); enzyme: Cld1p (N1P9W4)
6. 2-MLCL(16:0/16:0/16:0/0:0) => CL(12:0/18:1(9Z)/20:0/20:1(13Z)); enzyme: Taz1p (N1NWI7)

Pathway: Cardiolipin Biosynthesis CL(12:0/18:1(9Z)/20:0/20:1(13Z)) (PW008021)